allantoin degradation to ureidoglycolate II (ammonia producing) in an organism or community that the file does not name
Subsystem of GCA_000011065.1 (dienerlab/2026_strain_course), a genome-scale metabolic model of an organism or community that the file does not name. It holds 3 reactions and 1 gene.

1. Allantoin amidohydrolase, EC 3.5.2.5
   H2O + Allantoin -> Allantoate  (cytosol)
   Genes: AE015928_1_258

2. Allantoin amidohydrolase, EC 3.5.2.5
   H2O + (R)-Allantoin -> Allantoate  (cytosol)
   Genes: AE015928_1_258

3. (S)(+)-Allantoin amidohydrolase, EC 3.5.2.5
   H2O + (S)-(+)-allantoin -> Allantoate  (cytosol)
   Genes: AE015928_1_258